Tetrahydromonapterin Biosynthesis (SMP0469821)

Organism: Escherichia coli S88
Category: Metabolite Pathway / Metabolic
Propagated by homology from SMP0002057

Summary
This pathway demonstrates the biosynthesis of tetrahydromonapterin in E.coli. However, it is still unclear about biological role of tetrahydromonapterin. GTP cyclohydrolase 1 generates formic acid and 7,8-dihydroneopterin 3'-triphosphate with cofactor GTP and water. 7,8-dihydroneopterin 3'-triphosphate is converted to dihydromonapterin-triphosphate by d-erythro-7,8-dihydroneopterin triphosphate epimerase (folX). Later, dihydromonapterin-triphosphate is hydroxylated to dihydromethysticin, and eventually form tetrahydromonapterin via dihydromonapterin reductase (folM) with cofactor NADPH.

References
PMID 1665332, PMID 8304099, PMID 9278503, PMID 9097039, PMID 16738553